Path2Models BMID000000142252: Porphyrin and chlorophyll metabolism
Organism: Stenotrophomonas maltophilia D457
16 reactions and 15 genes.
The model assigns no subsystems; reactions are grouped by the KEGG pathway of their KEGG reaction, so a group may be only a fragment of its pathway. Arrows are two-way because the pipeline did not curate directions.

reaction | equation | compartment | EC | gene rule | PMID
MNXR55622_i: protoheme IX farnesyltransferase | H2O + heme b + Farnesyl diphosphate <-> diphosphate(3-) + ferroheme o | intracellular | 2.5.1.- | SMD_0367 | -
MNXR2936_i: R07412 | ferroheme o <-> heme a | intracellular | - | SMD_0366 | -
MNXR48752_i: L-glutamate:tRNA(Glu) ligase (AMP-forming) | ATP + L-glutamate + tRNA(Glu) <-> diphosphate(3-) + AMP + L-glutamyl-tRNA(Glu) | intracellular | 6.1.1.17, 6.1.1.24 | SMD_1279 | -
MNXR48203_i: L-glutamate-semialdehyde: NADP+ oxidoreductase(L-glutamyl-tRNA(Glu)-forming) | H(+) + NADPH + L-glutamyl-tRNA(Glu) <-> (S)-4-amino-5-oxopentanoic acid zwitterion + NADP(+) + tRNA(Glu) | intracellular | 1.2.1.70 | SMD_0750 | -
MNXR2422_i: (S)-4-Amino-5-oxopentanoate 4,5-aminomutase | 5-aminolevulinate <-> (S)-4-amino-5-oxopentanoic acid zwitterion | intracellular | 5.4.3.8 | SMD_3474 | -
MNXR55401_i: protoheme ferro-lyase (protoporphyrin-forming) | 2 H(+) + heme b <-> Fe(2+) + Protoporphyrin | intracellular | 4.99.1.1 | SMD_4175 | -
MNXR32574_i: S-adenosyl-L-methionine:uroporphyrin-III C-methyltransferase | H(+) + 2 S-adenosyl-L-homocysteine + dihydrosirohydrochlorin <-> 2 S-adenosyl-L-methionine + uroporphyrinogen III(8-) | intracellular | 2.1.1.107 | SMD_0120 | -
MNXR1273_i: coproporphyrinogen-III:S-adenosyl-L-methionine oxidoreductase(decarboxylating) | 2 CO(2) + 2 5'-deoxyadenosine + protoporphyrinogen(2-) + 2 L-methionine zwitterion <-> 2 S-adenosyl-L-methionine + coproporphyrinogen III(4-) | intracellular | 1.3.99.22 | SMD_1630 or SMD_3458 or SMD_4119 | -
MNXR1272_i: Coproporphyrinogen:oxygen oxidoreductase(decarboxylating) | 2 H(+) + dioxygen + coproporphyrinogen III(4-) <-> 2 CO(2) + 2 H2O + protoporphyrinogen(2-) | intracellular | 1.3.3.3 | SMD_4119 or SMD_1630 or SMD_3458 | -
MNXR5288_i: Uroporphyrinogen-III carboxy-lyase | 4 H(+) + uroporphyrinogen III(8-) <-> 4 CO(2) + coproporphyrinogen III(4-) | intracellular | 4.1.1.37 | SMD_3191 | -
MNXR5289_i: Uroporphyrinogen I carboxy-lyase | 4 H(+) + uroporphyrinogen I <-> 4 CO(2) + coproporphyrinogen I | intracellular | 4.1.1.37 | SMD_3191 | -
MNXR5287_i: Hydroxymethylbilane hydro-lyase(cyclizing) | H2O + uroporphyrinogen III(8-) <-> preuroporphyrinogen(8-) | intracellular | 4.2.1.75 | SMD_0121 | -
MNXR2980_i: porphobilinogen:(4-[2-carboxyethyl]-3-[carboxymethyl]pyrrol-2-yl)methyltransferase (hydrolysing) | H2O + 4 porphobilinogen(1-) <-> 4 NH4(+) + preuroporphyrinogen(8-) | intracellular | 2.5.1.61, 4.2.1.24, 4.3.1.8 | SMD_3718 | -
MNXR4380_i: 5-aminolevulinate hydro-lyase (adding 5-aminolevulinate and cyclizing; porphobilinogen-forming) | H(+) + 2 H2O + porphobilinogen(1-) <-> 2 5-aminolevulinate | intracellular | 4.2.1.24 | SMD_4044 | -
MNXR55175_i: ATP:cob(I)yrinic acid-a,c-diamide Cobeta-adenosyltransferase | H(+) + ATP + Cob(I)yrinate a,c diamide <-> adenosylcob(III)yrinate a,c-diamide + triphosphate(4-) | intracellular | 2.5.1.17 | SMD_0704 | -
MNXR1053_i: ATP:cobinamide Cobeta-adenosyltransferase | H(+) + cob(I)inamide + ATP <-> triphosphate(4-) + adenosylcobinamide | intracellular | 2.5.1.17 | SMD_0704 | -

Genes: SMD_1630, SMD_3458, SMD_4119, SMD_0367, SMD_4175, SMD_3191, SMD_0121, SMD_0120, SMD_3718, SMD_4044, SMD_3474, SMD_0750, SMD_1279, SMD_0704, SMD_0366